Naphthalene degradation - Streptococcus pyogenes MGAS10750 (serotype M4)
KEGG pathway spi00626
Organism: Streptococcus pyogenes MGAS10750 (serotype M4) (Prokaryotes > Bacteria > Bacilli > Streptococcus)
Genes are placed on KEGG's reference pathway by orthology. The organism may not use every step.
Class: Metabolism > Xenobiotics biodegradation and metabolism

[Reactions]
1-Hydroxymethylnaphthalene => 1-Naphthaldehyde. 1-Hydroxymethylnaphthalene + NAD+ <=> 1-Naphthaldehyde + NADH + H+ (R06917, EC 1.1.1.1). Catalysed by acetaldehyde dehydrogenase / alcohol dehydrogenase: MGAS10750_Spy0041; alcohol dehydrogenase, propanol-preferring: adhA (MGAS10750_Spy0042).
(2-Naphthyl)methanol => 2-Naphthaldehyde. (2-Naphthyl)methanol + NAD+ <=> 2-Naphthaldehyde + NADH + H+ (R06927, EC 1.1.1.1). Catalysed by acetaldehyde dehydrogenase / alcohol dehydrogenase: MGAS10750_Spy0041; alcohol dehydrogenase, propanol-preferring: adhA.
